Transport, extracellular in an organism or community that the file does not name
Subsystem of P1_H8 (Mvgnu/glyclact), a genome-scale metabolic model of an organism or community that the file does not name. It holds 19 reactions and 12 genes.
The model file names no subsystems; reactions are grouped by the subsystem or pathway that their identifiers have in BiGG, VMH, KEGG or MetaCyc, so a group may be only a fragment of its pathway.

reaction | equation | compartment | EC | gene rule | PMID
Acetaldehyde reversible transport | Acetaldehyde [extracellular space] <-> Acetaldehyde [cytosol] | several | - | none (spontaneous) | -
N-acetyl-D-mannosamine transport via PTS | N-Acetyl-D-mannosamine [extracellular space] + Phosphoenolpyruvate [cytosol] -> N-Acetyl-D-mannosamine 6-phosphate [cytosol] + Pyruvate [cytosol] | several | - | BDPDOBOL_01437 or BDPDOBOL_01967 | -
2 oxoglutarate reversible transport via symport | 2-Oxoglutarate [extracellular space] + H+ [extracellular space] -> 2-Oxoglutarate [cytosol] + H+ [cytosol] | several | - | BDPDOBOL_00181 | -
Benzoate transport (diffusion) | Benzoate [extracellular space] <-> Benzoate [cytosol] | several | - | none (spontaneous) | -
CO2 transporter via diffusion | CO2 [extracellular space] <-> CO2 [cytosol] | several | - | none (spontaneous) | -
L cysteine reversible transport via proton symport | L-Cysteine [extracellular space] + H+ [extracellular space] -> L-Cysteine [cytosol] + H+ [cytosol] | several | - | BDPDOBOL_02359 | -
Deoxyribose transport via ABC system | ATP [cytosol] + Deoxyribose [extracellular space] + H2O [cytosol] -> ADP [cytosol] + Deoxyribose [cytosol] + H+ [cytosol] + Phosphate [cytosol] | several | - | BDPDOBOL_03375 and BDPDOBOL_03376 and BDPDOBOL_04042 | -
Ethanolamine transport via diffusion  extracellular | Ethanolamine [extracellular space] <-> Ethanolamine [cytosol] | several | - | BDPDOBOL_03773 | -
Iron  II  transport | Fe2+ [extracellular space] -> Fe2+ [cytosol] | several | - | BDPDOBOL_02946 or BDPDOBOL_03274 | -
Guanine transport | Guanine [extracellular space] <-> Guanine [cytosol] | several | - | BDPDOBOL_02097 | -
Potassium reversible transport  via proton symport | H+ [extracellular space] + Potassium [extracellular space] -> H+ [cytosol] + Potassium [cytosol] | several | - | - | -
Phenylacetaldehyde transport  extracellular | Phenylacetaldehyde [cytosol] <-> Phenylacetaldehyde [extracellular space] | several | - | - | -
Heme transport | Protoheme [extracellular space] <-> Protoheme [cytosol] | several | - | - | -
Pyridoxine transport via diffusion | Pyridoxine [extracellular space] <-> Pyridoxine [cytosol] | several | - | - | -
Spermidine transport in via proton antiport | H+ [extracellular space] + Spermidine [cytosol] -> H+ [cytosol] + Spermidine [extracellular space] | several | - | BDPDOBOL_02162 | -
Thymine reversible transport via facilated diffusion | Thymine [extracellular space] <-> Thymine [cytosol] | several | - | BDPDOBOL_02097 | -
Uracil transport via facilated diffusion | Uracil [extracellular space] <-> Uracil [cytosol] | several | - | BDPDOBOL_02097 | -
D xylose reversible transport | D-Xylose [extracellular space] <-> D-Xylose [cytosol] | several | - | - | -
Major Facilitator(MFS) TCDB:2.A.1.44.1 | L-Homoserine [extracellular space] <-> L-Homoserine [cytosol] | several | - | - | -